SRR9206076.asm1 (Gibbons-Lab/2021_microbiome_course_data): Histidine metabolism
Organism: an organism or community that the file does not name
19 reactions and 16 genes.
The model file names no subsystems; reactions are grouped by the subsystem or pathway that their identifiers have in BiGG, VMH, KEGG or MetaCyc, so a group may be only a fragment of its pathway.

1. Allantoate amidinohydrolase  reversible, EC 3.5.3.4
   Allantoate + H2O ⇌ (-)-Ureidoglycolate + Urea  (cytosol)
   Rhea 11016, 11017; KEGG R02422; MetaNetX MNXR95767

2. N Formyl L glutamate amidohydrolase
   N-Formyl-L-glutamate + H2O → Formate + L-Glutamate + H+  (cytosol)

3. Histidinol-phosphate transaminase, EC 2.6.1.9
   L-Glutamate + 3-(Imidazol-4-yl)-2-oxopropyl phosphate → 2-Oxoglutarate + L-Histidinol phosphate  (cytosol)
   Genes: k141_125_132 or k141_350_62 or (k141_125_132 and k141_303_11)
   Rhea 23744, 23745; KEGG R03243; MetaNetX MNXR95852

4. Histidinol-phosphatase, EC 3.1.3.15
   H2O + L-Histidinol phosphate → L-Histidinol + Phosphate  (cytosol)
   Genes: k141_350_61 or k141_439_76
   Rhea 14465, 14466; KEGG R03013; MetaNetX MNXR100642

5. Histidinol dehydrogenase, cytosol, EC 1.1.1.23
   H2O + L-Histidinol + 2 NAD+ → 3 H+ + L-Histidine + 2 NADH  (cytosol)
   Genes: k141_350_63
   Rhea 20641, 20642; KEGG R01158; MetaNetX MNXR100587

6. Histidase r, EC 4.3.1.3
   L-Histidine → Ammonium + Urocanate  (cytosol)
   Genes: k141_435_15
   Rhea 21232, 21233; KEGG R01168; MetaNetX MNXR100639

7. Urocanase, EC 4.2.1.49
   H2O + Urocanate → 4-Imidazolone-5-propanoate  (cytosol)
   Genes: k141_435_19
   Rhea 13101, 13102; KEGG R02914; MetaNetX MNXR105150

8. Imidazolonepropionase, EC 3.5.2.7
   4-Imidazolone-5-propanoate + H2O → N-Formimidoyl-L-glutamate  (cytosol)
   Genes: k141_435_17
   Rhea 23660, 23661; KEGG R02288; MetaNetX MNXR100896

9. Formimidoyltransferase cyclodeaminase, EC 2.1.2.5, 4.3.1.4
   N-Formimidoyl-L-glutamate + 5,6,7,8-Tetrahydrofolate → 5-Formiminotetrahydrofolate + L-Glutamate  (cytosol)
   Genes: k141_435_18
   Rhea 15097, 15098; KEGG R02287; MetaNetX MNXR100281

10. Histidinol dehydrogenase, EC 1.1.1.23
   H2O + L-Histidinol + 2 NAD+ → 3 H+ + L-Histidine + 2 NADH  (cytosol)
   Genes: k141_350_63
   Rhea 20641, 20642; KEGG R01158; MetaNetX MNXR100587

11. Histidinol dehydrogenase step (Histidinal forming)
   L-Histidinol + NAD+ ⇌ H+ + L-histidinal + NADH  (cytosol)
   Genes: k141_350_63

12. Histidinol dehydrogenase (histidine forming)
   H2O + L-histidinal + NAD+ → 2 H+ + L-Histidine + NADH  (cytosol)
   Genes: k141_350_63

13. Phosphoribosylpyrophosphate synthetase, EC 2.7.6.1
   ATP + Alpha-D-Ribose 5-phosphate ⇌ AMP + H+ + 5-Phospho-alpha-D-ribose 1-diphosphate  (cytosol)
   Genes: k141_251_60
   MetaNetX MNXR103215

14. ATP phosphoribosyltransferase, EC 2.4.2.17
   ATP + 5-Phospho-alpha-D-ribose 1-diphosphate → Diphosphate + 1-(5-Phosphoribosyl)-ATP  (cytosol)
   Genes: k141_350_64
   Rhea 18473, 18474; KEGG R01071; MetaNetX MNXR96132

15. Phosphoribosyl-ATP pyrophosphatase, EC 3.6.1.31
   H2O + 1-(5-Phosphoribosyl)-ATP → H+ + Diphosphate + 1-(5-Phosphoribosyl)-AMP  (cytosol)
   Genes: k141_125_135 or k141_350_63 or k141_443_111
   Rhea 22828, 22829; KEGG R04035; MetaNetX MNXR103155

16. Phosphoribosyl-AMP cyclohydrolase, EC 3.5.4.19
   H2O + 1-(5-Phosphoribosyl)-AMP → 1-(5-Phosphoribosyl)-5-[(5-phosphoribosylamino)methylideneamino]imidazole-4-carboxamide  (cytosol)
   Genes: k141_125_135 or k141_350_63
   Rhea 20049, 20050; KEGG R04037; MetaNetX MNXR103154

17. 1-(5-phosphoribosyl)-5-[(5-phosphoribosylamino)methylideneamino)imidazole-4-carboxamide isomerase, EC 5.3.1.16
   1-(5-Phosphoribosyl)-5-[(5-phosphoribosylamino)methylideneamino]imidazole-4-carboxamide ⇌ 5-[(5-phospho-1-deoxyribulos-1-ylamino)methylideneamino]-1-(5-phosphoribosyl)imidazole-4-carboxamide  (cytosol)
   Genes: k141_125_133
   Rhea 15469, 15470; KEGG R04640; MetaNetX MNXR103169

18. Imidazole-glycerol-3-phosphate synthase, EC 2.4.2.-, 4.1.3.-
   L-Glutamine + 5-[(5-phospho-1-deoxyribulos-1-ylamino)methylideneamino]-1-(5-phosphoribosyl)imidazole-4-carboxamide → 5-Amino-1-(5-Phospho-D-ribosyl)imidazole-4-carboxamide + D-erythro-1-(Imidazol-4-yl)glycerol 3-phosphate + L-Glutamate + H+  (cytosol)
   Genes: k141_125_132 or k141_125_134 or (k141_125_132 and k141_125_134)
   Rhea 24793, 24794; KEGG R04558; MetaNetX MNXR100811

19. Imidazoleglycerol-phosphate dehydratase, EC 4.2.1.19
   D-erythro-1-(Imidazol-4-yl)glycerol 3-phosphate → H2O + 3-(Imidazol-4-yl)-2-oxopropyl phosphate  (cytosol)
   Genes: k141_350_61
   Rhea 11040, 11041; KEGG R03457; MetaNetX MNXR100813